Cysteine Metabolism in Pseudomonas protegens CHA0
Subsystem of EMBL GEMs Pseudomonas protegens CHA0, a genome-scale metabolic model of Pseudomonas protegens CHA0. It holds 12 reactions and 18 genes.
The model file names no subsystems; reactions are grouped by the subsystem or pathway that their identifiers have in BiGG, VMH, KEGG or MetaCyc, so a group may be only a fragment of its pathway.

- Cys-Gly + H2O => L-Cysteine + Glycine in the cytosol. Alanyl aminopeptidase (cys-gly) (EC 3.4.13.18), encoded by PPRCHA0_RS05605 or pepN or PPRCHA0_RS25330.
- L-Cysteine + H2O => Hydrogen sulfide + Ammonium + Pyruvate in the cytosol. Cysteine Desulfhydrase (EC 4.4.1.8), encoded by PPRCHA0_RS01365.
- O-Acetyl-L-serine + Hydrogen sulfide => Acetate + L-Cysteine + H+ in the cytosol. Cysteine synthase (EC 2.5.1.65), encoded by cysK or cysM or PPRCHA0_RS06790.
- L-Cysteine => L-Alanine + Sulfur in the cytosol. Cysteine desulfurase, encoded by PPRCHA0_RS25330.
- ATP + GTP + H2O + Sulfate => Adenosine 5'-phosphosulfate + GDP + Phosphate + Diphosphate in the cytosol. Sulfate adenyltransferase (EC 2.7.7.4), encoded by tuf.
- Adenosine 5'-phosphosulfate + ATP => ADP + H+ + 3'-Phosphoadenylyl sulfate in the cytosol. Adenylyl-sulfate kinase (EC 2.7.1.25), encoded by apbC or cysC.
- 3'-Phosphoadenylyl sulfate + Reduced thioredoxin => 2 H+ + Adenosine 3',5'-bisphosphate + Sulfite + Oxidized thioredoxin in the cytosol. Phosphoadenylyl-sulfate reductase (thioredoxin) (EC 1.8.4.8), encoded by trxA.
- H2O + Adenosine 3',5'-bisphosphate => AMP + Phosphate in the cytosol. 3',5'-bisphosphate nucleotidase (EC 3.1.3.7), encoded by cysQ.
- Glutaredoxin (reduced) + 3'-Phosphoadenylyl sulfate => Glutaredoxin (oxidized) + 2 H+ + Adenosine 3',5'-bisphosphate + Sulfite in the cytosol. Phosphoadenylyl-sulfate reductase (glutaredoxin) (EC 1.8.4.8), encoded by grxD or grxC.
- Acetyl-CoA + L-Serine <=> O-Acetyl-L-serine + CoA in the cytosol. Serine O-acetyltransferase (EC 2.3.1.30), encoded by epsC or cysE or WP_015634641.1.
- O-Acetyl-L-serine + Thiosulfate => Acetate + S-Sulfo-L-cysteine in the cytosol. O-acetyl-L-serine sulfhydrylase (EC 2.5.1.47), encoded by fliI.
- 2 Reduced glutathione + S-Sulfo-L-cysteine => L-Cysteine + Oxidized glutathione + H+ + Sulfite in the cytosol. S-sulfo-L-cysteine sulfite lyase, no gene assigned.